AGORA2 Bacillus cereus VD169: Pentose phosphate pathway
Organism: Bacillus cereus VD169
23 reactions and 39 genes.

1. Deoxyribokinase (DRBK), EC 2.7.1.15
   ATP + 2-deoxy-D-ribose → 2-deoxy-D-ribose 5-phosphate(2-) + ADP + H+  (cytosol)
   Genes: WP_001132865.1 or IKA_RS02845
   Rhea 30874; KEGG R02750; MetaNetX MNXR97781

2. 2-Deoxy-D-ribose-5-phosphate acetaldehyde-lyase (DRPAr), EC 4.1.2.4
   2-deoxy-D-ribose 5-phosphate(2-) ⇌ Acetaldehyde + Glyceraldehyde 3-phosphate  (cytosol)
   Genes: IKA_RS08600
   MetaNetX MNXR50871

3. Transaldolase (TALA), EC 2.2.1.2
   Glyceraldehyde 3-phosphate + Sedoheptulose 7-phosphate ⇌ D-Erythrose 4-phosphate + D-Fructose 6-phosphate  (cytosol)
   Genes: 1053241.3.3066_41.peg or 1053241.3.520_41.peg
   KEGG R01827; MetaNetX MNXR104715

4. Sedoheptulose 1,7-bisphosphate D-glyceraldehyde-3-phosphate-lyase (FBA3), EC 4.1.2.13
   Sedoheptulose 1,7-bisphosphate ⇌ Dihydroxyacetone phosphate + D-Erythrose 4-phosphate  (cytosol)
   Genes: IKA_RS25555
   MetaNetX MNXR2186

5. Transketolase (TKT2), EC 2.2.1.1
   D-Erythrose 4-phosphate + D-xylulose 5-phosphate(2-) ⇌ D-Fructose 6-phosphate + Glyceraldehyde 3-phosphate  (cytosol)
   Genes: 1053241.3.3068_42.peg or 1053241.3.3391_42.peg
   KEGG R01830; MetaNetX MNXR104869

6. D-xylulose-5-phosphate:thiamin diphosphate glycolaldehydetransferase (TDPGAT)
   H+ + Thiamine diphosphate + D-xylulose 5-phosphate(2-) ⇌ alpha,beta-Dihydroxyethyl-ThDP + Glyceraldehyde 3-phosphate  (cytosol)
   Genes: WP_000366452.1

7. Transketolase (TKT1), EC 2.2.1.1
   alpha-D-Ribose 5-phosphate + D-xylulose 5-phosphate(2-) ⇌ Glyceraldehyde 3-phosphate + Sedoheptulose 7-phosphate  (cytosol)
   Genes: 1053241.3.3068_42.peg or 1053241.3.3391_42.peg
   MetaNetX MNXR104868

8. ATPSedoheptulose 7-phosphate 1-phosphotransferase (PFK_3), EC 2.7.1.11
   ATP + Sedoheptulose 7-phosphate → ADP + H+ + Sedoheptulose 1,7-bisphosphate  (cytosol)
   Genes: IKA_RS21950 or (IKA_RS26405 or IKA_RS26400 or WP_000148218.1)
   MetaNetX MNXR4174

9. 2-Deoxy-D-Ribose 1-Phosphate 1, 5-Phosphomutase Ec:5.4.2.7 (r0570)
   2-Deoxy-D-ribose 1-phosphate ⇌ 2-deoxy-D-ribose 5-phosphate(2-)  (cytosol)
   Genes: (WP_001046079.1 or IKA_RS19185) or (IKA_RS10375 or WP_000902142.1)
   MetaNetX MNXR4396

10. beta-D-Glucose-6-phosphateNADP+ 1-oxoreductase (G6PBDH), EC 1.1.1.49
   beta-D-glucose 6-phosphate + NADP+ ⇌ 6-phospho-D-glucono-1,5-lactone + H+ + NADPH  (cytosol)
   Genes: 1053241.3.3069_46.peg
   MetaNetX MNXR2456

11. 6-Phosphogluconolactonase (PGL), EC 3.1.1.31
   6-phospho-D-glucono-1,5-lactone + H2O → 6-Phospho-D-gluconate + H+  (cytosol)
   Genes: 1053241.3.3063_32.peg
   Rhea 12559; KEGG R02035; MetaNetX MNXR102539

12. Phosphogluconate Dehydrogenase (GND), EC 1.1.1.351, 1.1.1.44
   6-Phospho-D-gluconate + NADP+ → CO2 + NADPH + D-ribulose 5-phosphate(2-)  (cytosol)
   Genes: 1053241.3.1990_18.peg or 1053241.3.3067_18.peg
   Rhea 10119; KEGG R01528; MetaNetX MNXR100389

13. Ribulose 5-Phosphate 3-Epimerase (RPE), EC 5.1.3.1
   D-ribulose 5-phosphate(2-) ⇌ D-xylulose 5-phosphate(2-)  (cytosol)
   Genes: (IKA_RS18005 or WP_000589971.1) or (IKA_RS05595 or WP_000869416.1)
   KEGG R01529; MetaNetX MNXR104083

14. Ribose-5-Phosphate Isomerase (RPI), EC 5.3.1.6
   alpha-D-Ribose 5-phosphate ⇌ D-ribulose 5-phosphate(2-)  (cytosol)
   Genes: IKA_RS12775 or IKA_RS25460 or (WP_001049992.1 or WP_000869538.1)
   MetaNetX MNXR104084

15. glucose 6-phosphate dehydrogenase (G6PDH2)
   D-Glucose 6-phosphate + NADP+ → 6-phospho-D-glucono-1,5-lactone + H+ + NADPH  (cytosol)
   Genes: 1053241.3.3069_46.peg

16. beta-D-Glucose:NAD+ 1-oxoreductase (GNOX), EC 1.1.1.47
   beta D-glucose + NAD+ ⇌ Gluconolactone + H+ + NADH  (cytosol)
   Genes: 1053241.3.4462_16.peg
   MetaNetX MNXR14840

17. D-Glucono-1,5-lactone lactonohydrolase (G15LACH), EC 3.1.1.17
   Gluconolactone + H2O ⇌ D-gluconate + H+  (cytosol)
   Genes: IKA_RS11760 or WP_000505353.1 or IKA_RS27060
   MetaNetX MNXR5689

18. gluconokinase (GNK), EC 2.7.1.12
   ATP + D-gluconate → 6-Phospho-D-gluconate + ADP + H+  (cytosol)
   Genes: (IKA_RS10235 or IKA_RS15525) or (IKA_RS15525 or IKA_RS10235)
   Rhea 19436; KEGG R01737; MetaNetX MNXR100390

19. beta-D-Glucose:NADP+ 1-oxoreductase (GNOXy), EC 1.1.1.47
   beta D-glucose + NADP+ ⇌ Gluconolactone + H+ + NADPH  (cytosol)
   Genes: 1053241.3.4462_16.peg
   MetaNetX MNXR6068

20. Phosphopentomutase (PPM), EC 5.4.2.-, 5.4.2.2, 5.4.2.7
   alpha-D-Ribose 1-phosphate ⇌ alpha-D-Ribose 5-phosphate  (cytosol)
   Genes: (IKA_RS19185 or WP_001046079.1) or (IKA_RS10375 or WP_000902142.1)
   MetaNetX MNXR103115

21. Phosphoribosylpyrophosphate Synthetase (PRPPS), EC 2.7.6.1
   ATP + alpha-D-Ribose 5-phosphate ⇌ AMP + H+ + 5-Phospho-alpha-D-ribose 1-diphosphate  (cytosol)
   Genes: IKA_RS26560 or WP_000107420.1
   MetaNetX MNXR103215

22. Ribokinase (RBK), EC 2.7.1.15
   ATP + D-ribose → ADP + H+ + alpha-D-Ribose 5-phosphate  (cytosol)
   Genes: WP_001132865.1 or IKA_RS02845
   MetaNetX MNXR103431

23. D-Ribulokinase (RBK_D), EC 2.7.1.47
   ATP + D-ribulose → ADP + H+ + D-ribulose 5-phosphate(2-)  (cytosol)
   Genes: WP_001056092.1 or IKA_RS01610